AGORA2 Salmonella enterica subsp enterica serovar Hadar str 2012K 0272: Fatty acid synthesis
Organism: Salmonella enterica subsp enterica serovar Hadar str 2012K 0272
131 reactions and 11 genes.

reaction | equation | compartment | EC | gene rule | PMID
2-methylpropionyl-ACPmalonyl-[acyl-carrier-protein] C-acyltransferase (decarboxylating) | 2-methylpropionyl-ACP,isobutyryl-ACP + H+ + Malonyl-[acyl-carrier protein] -> 4-methyl-3-oxo-pentanoyl-ACP + acyl carrier protein + CO2 | cytosol | 2.3.1.41 | L092_RS0109525 and L092_RS0109545 | -
4-methyl-3-oxo-pentanoyl-ACPNADP+ oxidoreductase | 4-methyl-3-oxo-pentanoyl-ACP + H+ + NADPH <-> 4-methyl-3-hydroxy-pentanoyl-ACP + NADP+ | cytosol | 1.1.1.100 | L092_RS0109535 | -
3-methylbutanoyl-ACPmalonyl-[acyl-carrier-protein] C-acyltransferase (decarboxylating) | 3-methylbutanoyl-ACP,isovaleryl-ACP + H+ + Malonyl-[acyl-carrier protein] -> 5-methyl-3-oxo-hexanoyl-ACP + acyl carrier protein + CO2 | cytosol | 2.3.1.41 | L092_RS0109525 and L092_RS0109545 | -
5-methyl-3-oxo-hexanoyl-ACPNADP+ oxidoreductase | 5-methyl-3-oxo-hexanoyl-ACP + H+ + NADPH <-> 5-methyl-3-hydroxy-hexanoyl-ACP + NADP+ | cytosol | 1.1.1.100 | L092_RS0109535 | -
5-methyl-3-hydroxy-hexanoyl-ACP hydro-lyase | 5-methyl-3-hydroxy-hexanoyl-ACP -> 5-methyl-trans-hex-2-enoyl-ACP + H2O | cytosol | 4.2.1.59 | - | -
5-methyl-trans-hex-2-enoyl-ACPNAD+ oxidoreductase (A-specific) | 5-methyl-trans-hex-2-enoyl-ACP + H+ + NADH -> 5-methyl-hexanoyl-ACP + NAD+ | cytosol | 1.3.1.9 | L092_RS0107180 | -
5-methyl-hexanoyl-ACPmalonyl-[acyl-carrier-protein] C-acyltransferase (decarboxylating) | 5-methyl-hexanoyl-ACP + H+ + Malonyl-[acyl-carrier protein] -> 7-methyl-3-oxo-octanoyl-ACP + acyl carrier protein + CO2 | cytosol | 2.3.1.41 | L092_RS0109545 and L092_RS0109525 | -
7-methyl-3-oxo-octanoyl-ACPNADP+ oxidoreductase | 7-methyl-3-oxo-octanoyl-ACP + H+ + NADPH <-> 7-methyl-3-hydroxy-octanoyl-ACP + NADP+ | cytosol | 1.1.1.100 | L092_RS0109535 | -
7-methyl-3-hydroxy-octanoyl-ACP hydro-lyase | 7-methyl-3-hydroxy-octanoyl-ACP -> 7-methyl-trans-oct-2-enoyl-ACP + H2O | cytosol | 4.2.1.59 | - | -
7-methyl-trans-oct-2-enoyl-ACPNAD+ oxidoreductase (A-specific) | 7-methyl-trans-oct-2-enoyl-ACP + H+ + NADH -> 7-methyl-octanoyl-ACP + NAD+ | cytosol | 1.3.1.9 | L092_RS0107180 | -
7-methyl-octanoyl-ACPmalonyl-[acyl-carrier-protein] C-acyltransferase (decarboxylating) | 7-methyl-octanoyl-ACP + H+ + Malonyl-[acyl-carrier protein] -> 9-methyl-3-oxo-decanoyl-ACP + acyl carrier protein + CO2 | cytosol | 2.3.1.41 | L092_RS0109545 and L092_RS0109525 | -
9-methyl-3-oxo-decanoyl-ACPNADP+ oxidoreductase | 9-methyl-3-oxo-decanoyl-ACP + H+ + NADPH <-> 9-methyl-3-hydroxy-decanoyl-ACP + NADP+ | cytosol | 1.1.1.100 | L092_RS0109535 | -
9-methyl-3-hydroxy-decanoyl-ACP hydro-lyase | 9-methyl-3-hydroxy-decanoyl-ACP -> 9-methyl-trans-dec-2-enoyl-ACP + H2O | cytosol | 4.2.1.59 | - | -
9-methyl-trans-dec-2-enoyl-ACPNAD+ oxidoreductase (A-specific) | 9-methyl-trans-dec-2-enoyl-ACP + H+ + NADH -> 9-methyl-decanoyl-ACP + NAD+ | cytosol | 1.3.1.9 | L092_RS0107180 | -
9-methyl-decanoyl-ACPmalonyl-[acyl-carrier-protein] C-acyltransferase (decarboxylating) | 9-methyl-decanoyl-ACP + H+ + Malonyl-[acyl-carrier protein] -> 11-methyl-3-oxo-dodecanoyl-ACP + acyl carrier protein + CO2 | cytosol | 2.3.1.41 | L092_RS0109525 and L092_RS0109545 | -
11-methyl-3-oxo-dodecanoyl-ACPNADP+ oxidoreductase | 11-methyl-3-oxo-dodecanoyl-ACP + H+ + NADPH <-> 11-methyl-3-hydroxy-dodecanoyl-ACP + NADP+ | cytosol | 1.1.1.100 | L092_RS0109535 | -
11-methyl-3-hydroxy-dodecanoyl-ACP hydro-lyase | 11-methyl-3-hydroxy-dodecanoyl-ACP -> 11-methyl-trans-dodec-2-enoyl-ACP + H2O | cytosol | 4.2.1.59 | - | -
11-methyl-trans-dodec-2-enoyl-ACPNAD+ oxidoreductase (A-specific) | 11-methyl-trans-dodec-2-enoyl-ACP + H+ + NADH -> 11-methyl-dodecanoyl-ACP + NAD+ | cytosol | 1.3.1.9 | L092_RS0107180 | -
11-methyl-dodecanoyl-ACPmalonyl-[acyl-carrier-protein] C-acyltransferase (decarboxylating) | 11-methyl-dodecanoyl-ACP + H+ + Malonyl-[acyl-carrier protein] -> 13-methyl-3-oxo-tetra-decanoyl-ACP + acyl carrier protein + CO2 | cytosol | 2.3.1.41 | L092_RS0109525 and L092_RS0109545 | -
13-methyl-3-oxo-tetra-decanoyl-ACPNADP+ oxidoreductase | 13-methyl-3-oxo-tetra-decanoyl-ACP + H+ + NADPH <-> 13-methyl-3-hydroxy-tetra-decanoyl-ACP + NADP+ | cytosol | 1.1.1.100 | L092_RS0109535 | -
13-methyl-3-hydroxy-tetra-decanoyl-ACP hydro-lyase | 13-methyl-3-hydroxy-tetra-decanoyl-ACP -> 13-methyl-trans-tetra-dec-2-enoyl-ACP + H2O | cytosol | 4.2.1.59 | - | -
13-methyl-trans-tetra-dec-2-enoyl-ACPNAD+ oxidoreductase (A-specific) | 13-methyl-trans-tetra-dec-2-enoyl-ACP + H+ + NADH -> 13-methyl-tetra-decanoyl-ACP + NAD+ | cytosol | 1.3.1.9 | L092_RS0107180 | -
13-methyl-tetra-decanoyl-ACPmalonyl-[acyl-carrier-protein] C-acyltransferase (decarboxylating) | 13-methyl-tetra-decanoyl-ACP + H+ + Malonyl-[acyl-carrier protein] -> 15-methyl-3-oxo-hexa-decanoyl-ACP + acyl carrier protein + CO2 | cytosol | 2.3.1.41 | L092_RS0109525 and L092_RS0109545 | -
15-methyl-3-oxo-hexa-decanoyl-ACPNADP+ oxidoreductase | 15-methyl-3-oxo-hexa-decanoyl-ACP + H+ + NADPH <-> 15-methyl-3-hydroxy-hexa-decanoyl-ACP + NADP+ | cytosol | 1.1.1.100 | L092_RS0109535 | -
15-methyl-3-hydroxy-hexa-decanoyl-ACP hydro-lyase | 15-methyl-3-hydroxy-hexa-decanoyl-ACP -> 15-methyl-trans-hexa-dec-2-enoyl-ACP + H2O | cytosol | 4.2.1.59 | - | -
15-methyl-trans-hexa-dec-2-enoyl-ACPNAD+ oxidoreductase (A-specific) | 15-methyl-trans-hexa-dec-2-enoyl-ACP + H+ + NADH -> 15-methyl-hexa-decanoyl-ACP + NAD+ | cytosol | 1.3.1.9 | L092_RS0107180 | -
4-methyl-3-oxo-hexanoyl-ACPmalonyl-[acyl-carrier-protein] C-acyltransferase (decarboxylating) | 2-methylbutanoyl-ACP,2-methylbutyryl-ACP + H+ + Malonyl-[acyl-carrier protein] -> 4-methyl-3-oxo-hexanoyl-ACP + acyl carrier protein + CO2 | cytosol | 2.3.1.41 | L092_RS0109545 and L092_RS0109525 | -
4-methyl-3-oxo-hexanoyl-ACPNADP+ oxidoreductase | 4-methyl-3-oxo-hexanoyl-ACP + H+ + NADPH <-> 4-methyl-3-hydroxy-hexanoyl-ACP + NADP+ | cytosol | 1.1.1.100 | L092_RS0109535 | -
4-methyl-3-hydroxy-hexanoyl-ACP hydro-lyase | 4-methyl-3-hydroxy-hexanoyl-ACP -> 4-methyl-trans-hex-2-enoyl-ACP + H2O | cytosol | 4.2.1.59 | - | -
4-methyl-trans-hex-2-enoyl-ACPNAD+ oxidoreductase (A-specific) | 4-methyl-trans-hex-2-enoyl-ACP + H+ + NADH -> 4-methyl-hexanoyl-ACP + NAD+ | cytosol | 1.3.1.9 | L092_RS0107180 | -
4-methyl-hexanoyl-ACPmalonyl-[acyl-carrier-protein] C-acyltransferase (decarboxylating) | 4-methyl-hexanoyl-ACP + H+ + Malonyl-[acyl-carrier protein] -> 6-methyl-3-oxo-octanoyl-ACP + acyl carrier protein + CO2 | cytosol | 2.3.1.41 | L092_RS0109525 and L092_RS0109545 | -
6-methyl-3-oxo-octanoyl-ACPNADP+ oxidoreductase | 6-methyl-3-oxo-octanoyl-ACP + H+ + NADPH <-> 6-methyl-3-hydroxy-octanoyl-ACP + NADP+ | cytosol | 1.1.1.100 | L092_RS0109535 | -
6-methyl-3-hydroxy-octanoyl-ACP hydro-lyase | 6-methyl-3-hydroxy-octanoyl-ACP -> 6-methyl-trans-oct-2-enoyl-ACP + H2O | cytosol | 4.2.1.59 | - | -
6-methyl-trans-oct-2-enoyl-ACPNAD+ oxidoreductase (A-specific) | 6-methyl-trans-oct-2-enoyl-ACP + H+ + NADH -> 6-methyl-octanoyl-ACP + NAD+ | cytosol | 1.3.1.9 | L092_RS0107180 | -
6-methyl-octanoyl-ACPmalonyl-[acyl-carrier-protein] C-acyltransferase (decarboxylating) | 6-methyl-octanoyl-ACP + H+ + Malonyl-[acyl-carrier protein] -> 8-methyl-3-oxo-decanoyl-ACP + acyl carrier protein + CO2 | cytosol | 2.3.1.41 | L092_RS0109525 and L092_RS0109545 | -
8-methyl-3-oxo-decanoyl-ACPNADP+ oxidoreductase | 8-methyl-3-oxo-decanoyl-ACP + H+ + NADPH <-> 8-methyl-3-hydroxy-decanoyl-ACP + NADP+ | cytosol | 1.1.1.100 | L092_RS0109535 | -
8-methyl-3-hydroxy-decanoyl-ACP hydro-lyase | 8-methyl-3-hydroxy-decanoyl-ACP -> 8-methyl-trans-dec-2-enoyl-ACP + H2O | cytosol | 4.2.1.59 | - | -
8-methyl-trans-dec-2-enoyl-ACPNAD+ oxidoreductase (A-specific) | 8-methyl-trans-dec-2-enoyl-ACP + H+ + NADH -> 8-methyl-decanoyl-ACP + NAD+ | cytosol | 1.3.1.9 | L092_RS0107180 | -
8-methyl-decanoyl-ACPmalonyl-[acyl-carrier-protein] C-acyltransferase (decarboxylating) | 8-methyl-decanoyl-ACP + H+ + Malonyl-[acyl-carrier protein] -> 10-methyl-3-oxo-dodecanoyl-ACP + acyl carrier protein + CO2 | cytosol | 2.3.1.41 | L092_RS0109545 and L092_RS0109525 | -
10-methyl-3-oxo-dodecanoyl-ACPNADP+ oxidoreductase | 10-methyl-3-oxo-dodecanoyl-ACP + H+ + NADPH <-> 10-methyl-3-hydroxy-dodecanoyl-ACP + NADP+ | cytosol | 1.1.1.100 | L092_RS0109535 | -
10-methyl-3-hydroxy-dodecanoyl-ACP hydro-lyase | 10-methyl-3-hydroxy-dodecanoyl-ACP -> 10-methyl-trans-dodec-2-enoyl-ACP + H2O | cytosol | 4.2.1.59 | - | -
10-methyl-trans-dodec-2-enoyl-ACPNAD+ oxidoreductase (A-specific) | 10-methyl-trans-dodec-2-enoyl-ACP + H+ + NADH -> 10-methyl-dodecanoyl-ACP + NAD+ | cytosol | 1.3.1.9 | L092_RS0107180 | -
10-methyl-dodecanoyl-ACPmalonyl-[acyl-carrier-protein] C-acyltransferase (decarboxylating) | 10-methyl-dodecanoyl-ACP + H+ + Malonyl-[acyl-carrier protein] -> 12-methyl-3-oxo-tetra-decanoyl-ACP + acyl carrier protein + CO2 | cytosol | 2.3.1.41 | L092_RS0109525 and L092_RS0109545 | -
12-methyl-3-oxo-tetra-decanoyl-ACPNADP+ oxidoreductase | 12-methyl-3-oxo-tetra-decanoyl-ACP + H+ + NADPH <-> 12-methyl-3-hydroxy-tetra-decanoyl-ACP + NADP+ | cytosol | 1.1.1.100 | L092_RS0109535 | -
12-methyl-3-hydroxy-tetra-decanoyl-ACP hydro-lyase | 12-methyl-3-hydroxy-tetra-decanoyl-ACP -> 12-methyl-trans-tetra-dec-2-enoyl-ACP + H2O | cytosol | 4.2.1.59 | - | -
12-methyl-trans-tetra-dec-2-enoyl-ACPNAD+ oxidoreductase (A-specific) | 12-methyl-trans-tetra-dec-2-enoyl-ACP + H+ + NADH -> 12-methyl-tetra-decanoyl-ACP + NAD+ | cytosol | 1.3.1.9 | L092_RS0107180 | -
12-methyl-tetra-decanoyl-ACPmalonyl-[acyl-carrier-protein] C-acyltransferase (decarboxylating) | 12-methyl-tetra-decanoyl-ACP + H+ + Malonyl-[acyl-carrier protein] -> 14-methyl-3-oxo-hexa-decanoyl-ACP + acyl carrier protein + CO2 | cytosol | 2.3.1.41 | L092_RS0109545 and L092_RS0109525 | -
14-methyl-3-oxo-hexa-decanoyl-ACPNADP+ oxidoreductase | 14-methyl-3-oxo-hexa-decanoyl-ACP + H+ + NADPH <-> 14-methyl-3-hydroxy-hexa-decanoyl-ACP + NADP+ | cytosol | 1.1.1.100 | L092_RS0109535 | -
14-methyl-3-hydroxy-hexa-decanoyl-ACP hydro-lyase | 14-methyl-3-hydroxy-hexa-decanoyl-ACP -> 14-methyl-trans-hexa-dec-2-enoyl-ACP + H2O | cytosol | 4.2.1.59 | - | -
14-methyl-trans-hexa-dec-2-enoyl-ACPNAD+ oxidoreductase (A-specific) | 14-methyl-trans-hexa-dec-2-enoyl-ACP + H+ + NADH -> 14-methyl-hexa-decanoyl-ACP + NAD+ | cytosol | 1.3.1.9 | L092_RS0107180 | -
10-methyl-trans-undec-2-enoyl-ACPNAD+ oxidoreductase (A-specific) | 10-methyl-trans-undec-2-enoyl-ACP + H+ + NADH -> 10-methyl-undecanoyl-ACP + NAD+ | cytosol | 1.3.1.9 | L092_RS0107180 | -
10-methyl-undecanoyl-ACPmalonyl-[acyl-carrier-protein] C-acyltransferase (decarboxylating) | 10-methyl-undecanoyl-ACP + H+ + Malonyl-[acyl-carrier protein] -> 12-methyl-3-oxo-tridecanoyl-ACP + acyl carrier protein + CO2 | cytosol | 2.3.1.41 | L092_RS0109545 and L092_RS0109525 | -
12-methyl-3-oxo-tridecanoyl-ACPNADP+ oxidoreductase | 12-methyl-3-oxo-tridecanoyl-ACP + H+ + NADPH <-> 12-methyl-3-hydroxy-tridecanoyl-ACP + NADP+ | cytosol | 1.1.1.100 | L092_RS0109535 | -
12-methyl-trans-tridec-2-enoyl-ACPNAD+ oxidoreductase (A-specific) | 12-methyl-trans-tridec-2-enoyl-ACP + H+ + NADH -> 12-methyl-tridecanoyl-ACP + NAD+ | cytosol | 1.3.1.9 | L092_RS0107180 | -
12-methyl-tridecanoyl-ACPmalonyl-[acyl-carrier-protein] C-acyltransferase (decarboxylating) | 12-methyl-tridecanoyl-ACP + H+ + Malonyl-[acyl-carrier protein] -> 14-methyl-3-oxo-pentadecanoyl-ACP + acyl carrier protein + CO2 | cytosol | 2.3.1.41 | L092_RS0109525 and L092_RS0109545 | -
14-methyl-3-oxo-pentadecanoyl-ACPNADP+ oxidoreductase | 14-methyl-3-oxo-pentadecanoyl-ACP + H+ + NADPH <-> 14-methyl-3-hydroxy-pentadecanoyl-ACP + NADP+ | cytosol | 1.1.1.100 | L092_RS0109535 | -
14-methyl-trans-pentadec-2-enoyl-ACPNAD+ oxidoreductase (A-specific) | 14-methyl-trans-pentadec-2-enoyl-ACP + H+ + NADH -> 14-methyl-pentadecanoyl-ACP + NAD+ | cytosol | 1.3.1.9 | L092_RS0107180 | -
4-methyl-trans-pent-2-enoyl-ACPNAD+ oxidoreductase (A-specific) | 4-methyl-trans-pent-2-enoyl-ACP + H+ + NADH -> 4-methyl-pentanoyl-ACP + NAD+ | cytosol | 1.3.1.9 | L092_RS0107180 | -
4-methyl-pentanoyl-ACPmalonyl-[acyl-carrier-protein] C-acyltransferase (decarboxylating) | 4-methyl-pentanoyl-ACP + H+ + Malonyl-[acyl-carrier protein] -> 6-methyl-3-oxo-heptanoyl-ACP + acyl carrier protein + CO2 | cytosol | 2.3.1.41 | L092_RS0109545 and L092_RS0109525 | -
6-methyl-3-oxo-heptanoyl-ACPNADP+ oxidoreductase | 6-methyl-3-oxo-heptanoyl-ACP + H+ + NADPH <-> 6-methyl-3-hydroxy-heptanoyl-ACP + NADP+ | cytosol | 1.1.1.100 | L092_RS0109535 | -
6-methyl-trans-hept-2-enoyl-ACPNAD+ oxidoreductase (A-specific) | 6-methyl-trans-hept-2-enoyl-ACP + H+ + NADH -> 6-methyl-heptanoyl-ACP + NAD+ | cytosol | 1.3.1.9 | L092_RS0107180 | -
6-methyl-heptanoyl-ACPmalonyl-[acyl-carrier-protein] C-acyltransferase (decarboxylating) | 6-methyl-heptanoyl-ACP + H+ + Malonyl-[acyl-carrier protein] -> 8-methyl-3-oxo-nonanoyl-ACP + acyl carrier protein + CO2 | cytosol | 2.3.1.41 | L092_RS0109545 and L092_RS0109525 | -
8-methyl-3-oxo-nonanoyl-ACPNADP+ oxidoreductase | 8-methyl-3-oxo-nonanoyl-ACP + H+ + NADPH <-> 8-methyl-3-hydroxy-nonanoyl-ACP + NADP+ | cytosol | 1.1.1.100 | L092_RS0109535 | -
8-methyl-trans-non-2-enoyl-ACPNAD+ oxidoreductase (A-specific) | 8-methyl-trans-non-2-enoyl-ACP + H+ + NADH -> 8-methyl-nonanoyl-ACP + NAD+ | cytosol | 1.3.1.9 | L092_RS0107180 | -
8-methyl-nonanoyl-ACPmalonyl-[acyl-carrier-protein] C-acyltransferase (decarboxylating) | 8-methyl-nonanoyl-ACP + H+ + Malonyl-[acyl-carrier protein] -> 10-methyl-3-oxo-undecanoyl-ACP + acyl carrier protein + CO2 | cytosol | 2.3.1.41 | L092_RS0109545 and L092_RS0109525 | -
10-methyl-3-oxo-undecanoyl-ACPNADP+ oxidoreductase | 10-methyl-3-oxo-undecanoyl-ACP + H+ + NADPH <-> 10-methyl-3-hydroxy-undecanoyl-ACP + NADP+ | cytosol | 1.1.1.100 | L092_RS0109535 | -
3-hydroxyacyl-CoA dehydratase (3-hydroxyisobutyryl-CoA) | 2-Methylprop-2-enoyl-CoA + H2O -> (S)-3-Hydroxyisobutyryl-CoA | cytosol | 4.2.1.17 | L092_RS0108695 or L092_RS0117180 | -
2-Methylprop-2-enoyl-CoA (2-Methylbut-2-enoyl-CoA) | 2-methylcrotonoyl-CoA(4-) + H2O <-> (2S,3S)-3-hydroxy-2-methylbutanoyl-CoA(4-) | cytosol | 4.2.1.17 | L092_RS0108695 or L092_RS0117180 | -
3-hydroxyacyl-CoA dehydrogenase (2-Methylacetoacetyl-CoA) | (2S,3S)-3-hydroxy-2-methylbutanoyl-CoA(4-) + NAD+ <-> 2-methylacetoacetyl-CoA(4-) + H+ + NADH | cytosol | 1.1.1.35 | (unknown gene and (L092_RS0117180 or L092_RS0108695)) or (L092_RS0108695 or L092_RS0117180) | -
Fatty-Acid- Coenzyme A Ligase (Tetradecanoate) | ATP + CoA + tetradecanoate (n-C14:0) -> AMP + Diphosphate + Tetradecanoyl-CoA (n-C14:0CoA) | cytosol | 6.2.1.3 | WP_000758418.1 or L092_RS0114070 | -
C160 Fatty Acid Activation | ATP + CoA + Hexadecanoate (n-C16:0) -> AMP + Palmitoyl-CoA (n-C16:0CoA) + Diphosphate | cytosol | 6.2.1.3 | L092_RS0114070 or WP_000758418.1 | -
Fatty-Acid- Coenzyme A Ligase (Hexadecenoate) | ATP + CoA + Hexadecenoate (n-C16:1) <-> AMP + Hexadecenoyl-CoA (n-C16:1CoA) + Diphosphate | cytosol | - | WP_000758418.1 or L092_RS0114070 | -
C180 Fatty Acid Activation | ATP + CoA + octadecanoate (n-C18:0) -> AMP + Diphosphate + Stearoyl-CoA (n-C18:0CoA) | cytosol | 6.2.1.3 | WP_000758418.1 or L092_RS0114070 | -
C181 Fatty Acid Activation | ATP + CoA + octadecenoate (n-C18:1) -> AMP + Octadecenoyl-CoA (n-C18:1CoA) + Diphosphate | cytosol | 6.2.1.3 | WP_000758418.1 or L092_RS0114070 | -
fatty-acid--CoA ligase (ANTEISO15) | ATP + CoA + Fatty acid (Anteiso-C15:0) <-> fa4coa,Anteiso-C15:0 CoA Anteisopentadecanoyl-CoA + AMP + Diphosphate | cytosol | 6.2.1.3 | WP_000758418.1 or L092_RS0114070 | -
fatty-acid--CoA ligase (ANTEISO17) | ATP + CoA + Fatty acid (Anteiso-C17:0) <-> fa12coa,Anteiso-C17:0 CoA Anteisoheptadecanoyl-CoA + AMP + Diphosphate | cytosol | 6.2.1.3 | WP_000758418.1 or L092_RS0114070 | -
fatty-acid--CoA ligase (ISO14) | ATP + CoA + Fatty acid (Iso-C14:0) <-> AMP + fa1coa,Iso-C14:0 CoA Isotetradecanoyl-CoA + Diphosphate | cytosol | 6.2.1.3 | WP_000758418.1 or L092_RS0114070 | -
fatty-acid--CoA ligase (ISO15) | ATP + CoA + Fatty acid (Iso-C15:0) <-> AMP + fa3coa,Iso-C15:0 CoA Isopentadecanoyl-CoA + Diphosphate | cytosol | 6.2.1.3 | L092_RS0114070 or WP_000758418.1 | -
fatty-acid--CoA ligase (ISO16) | ATP + CoA + Fatty acid (iso-C16:0) <-> AMP + fa6coa,Iso-C16:0 CoA Isohexadecanoyl-CoA + Diphosphate | cytosol | 6.2.1.3 | L092_RS0114070 or WP_000758418.1 | -
fatty-acid--CoA ligase (ISO17) | ATP + CoA + Fatty acid (Iso-C17:0) <-> AMP + fa11coa, Iso-C17:0 CoA Isoheptadecanoyl-CoA + Diphosphate | cytosol | 6.2.1.3 | L092_RS0114070 or WP_000758418.1 | -
3-hydroxyacyl-CoA dehydrogenase (acetoacetyl-CoA) | Acetoacetyl-CoA + H+ + NADH <-> (S)-3-hydroxybutanoyl-CoA(4-) + NAD+ | cytosol | 1.1.1.35 | ((L092_RS0108695 or L092_RS0117180) and unknown gene) or (L092_RS0117180 or L092_RS0108695) | -
3-hydroxyacyl-CoA dehydratase (3-hydroxybutanoyl-CoA) | (S)-3-hydroxybutanoyl-CoA(4-) <-> crotonoyl-CoA(4-) + H2O | cytosol | 4.2.1.17 | L092_RS0117180 or L092_RS0108695 | -
3-hydroxyacyl-CoA dehydrogenase (3-oxohexanoyl-CoA) | 3-Oxohexanoyl-CoA + H+ + NADH <-> (S)-3-Hydroxyhexanoyl-CoA + NAD+ | cytosol | 1.1.1.35 | (unknown gene and (L092_RS0108695 or L092_RS0117180)) or (L092_RS0117180 or L092_RS0108695) | -
3-hydroxyacyl-CoA dehydrogenase (3-oxooctanoyl-CoA) | 3-Oxooctanoyl-CoA + H+ + NADH <-> (S)-3-Hydroxyoctanoyl-CoA + NAD+ | cytosol | 1.1.1.35 | (unknown gene and (L092_RS0117180 or L092_RS0108695)) or (L092_RS0117180 or L092_RS0108695) | -
3-hydroxyacyl-CoA dehydratase (3-hydroxyoctanoyl-CoA) | (S)-3-Hydroxyoctanoyl-CoA <-> H2O + trans-Oct-2-enoyl-CoA | cytosol | 4.2.1.17 | L092_RS0117180 or L092_RS0108695 | -
3-hydroxyacyl-CoA dehydrogenase (3-oxodecanoyl-CoA) | 3-Oxodecanoyl-CoA + H+ + NADH <-> (S)-3-Hydroxydecanoyl-CoA + NAD+ | cytosol | 1.1.1.35 | ((L092_RS0108695 or L092_RS0117180) and unknown gene) or (L092_RS0108695 or L092_RS0117180) | -
3-hydroxyacyl-CoA dehydratase (3-hydroxydecanoyl-CoA) | (S)-3-Hydroxydecanoyl-CoA <-> trans-Dec-2-enoyl-CoA + H2O | cytosol | 4.2.1.17 | L092_RS0108695 or L092_RS0117180 | -
3-hydroxyacyl-CoA dehydrogenase (3-oxododecanoyl-CoA) | 3-Oxododecanoyl-CoA + H+ + NADH <-> (S)-3-Hydroxydodecanoyl-CoA + NAD+ | cytosol | 1.1.1.35 | (unknown gene and (L092_RS0108695 or L092_RS0117180)) or (L092_RS0108695 or L092_RS0117180) | -
3-hydroxyacyl-CoA dehydratase (3-hydroxydodecanoyl-CoA) | (S)-3-Hydroxydodecanoyl-CoA <-> trans-Dodec-2-enoyl-CoA + H2O | cytosol | 4.2.1.17 | L092_RS0117180 or L092_RS0108695 | -
3-hydroxyacyl-CoA dehydrogenase (3-oxotetradecanoyl-CoA) | 3-Oxotetradecanoyl-CoA + H+ + NADH <-> (S)-3-Hydroxytetradecanoyl-CoA + NAD+ | cytosol | 1.1.1.35 | (unknown gene and (L092_RS0117180 or L092_RS0108695)) or (L092_RS0117180 or L092_RS0108695) | -
3-hydroxyacyl-CoA dehydratase (3-hydroxytetradecanoyl-CoA) | (S)-3-Hydroxytetradecanoyl-CoA <-> H2O + trans-Tetradec-2-enoyl-CoA | cytosol | 4.2.1.17 | L092_RS0108695 or L092_RS0117180 | -
3-hydroxyacyl-CoA dehydrogenase (3-oxohexadecanoyl-CoA) | 3-oxopalmitoyl-CoA(4-) + H+ + NADH <-> (S)-3-Hydroxyhexadecanoyl-CoA + NAD+ | cytosol | 1.1.1.35 | (unknown gene and (L092_RS0108695 or L092_RS0117180)) or (L092_RS0117180 or L092_RS0108695) | -
3-hydroxyacyl-CoA dehydratase (3-hydroxyhexadecanoyl-CoA) | (S)-3-Hydroxyhexadecanoyl-CoA <-> H2O + trans-Hexadec-2-enoyl-CoA | cytosol | 4.2.1.17 | L092_RS0108695 or L092_RS0117180 | -
3-hydroxyadipyl-CoA dehydrogenase (NADH) | (3S)-3-Hydroxyadipyl-CoA + NAD+ -> H+ + NADH + 3-Oxoadipyl-CoA | cytosol | 1.1.1.35 | ((L092_RS0108695 or L092_RS0117180) and unknown gene) or (L092_RS0108695 or L092_RS0117180) | -
beta-ketoacyl-ACP synthase | Acetyl-ACP + H+ + Malonyl-[acyl-carrier protein] -> acyl carrier protein + Acetoacetyl-ACP + CO2 | cytosol | 2.3.1.41 | (L092_RS0109525 and L092_RS0109545) or L092_RS0117230 | -
3-oxoacyl-[acyl-carrier-protein] reductase (n-C4:0) | Acetoacetyl-ACP + H+ + NADPH <-> (3R)-3-Hydroxyacyl-[acyl-carrier protein] + NADP+ | cytosol | 1.1.1.100 | L092_RS0109535 | -
3-hydroxyacyl-[acyl-carrier-protein] dehydratase (n-C4:0) | (3R)-3-Hydroxyacyl-[acyl-carrier protein] -> But-2-enoyl-[acyl-carrier protein] + H2O | cytosol | 4.2.1.59 | - | -
enoyl-[acyl-carrier-protein] reductase (NADH) (n-C4:0) | But-2-enoyl-[acyl-carrier protein] + H+ + NADH -> Butyryl-ACP (n-C4:0ACP) + NAD+ | cytosol | 1.3.1.9 | L092_RS0107180 | -
3-oxoacyl-[acyl-carrier-protein] synthase (n-C6:0) | Butyryl-ACP (n-C4:0ACP) + H+ + Malonyl-[acyl-carrier protein] -> 3-Oxohexanoyl-[acyl-carrier protein] + acyl carrier protein + CO2 | cytosol | 2.3.1.41 | (L092_RS0109545 and L092_RS0109525) or L092_RS0117230 | -
3-oxoacyl-[acyl-carrier-protein] reductase (n-C6:0) | 3-Oxohexanoyl-[acyl-carrier protein] + H+ + NADPH <-> (R)-3-Hydroxyhexanoyl-[acyl-carrier protein] + NADP+ | cytosol | 1.1.1.100 | L092_RS0109535 | -
3-hydroxyacyl-[acyl-carrier-protein] dehydratase (n-C6:0) | (R)-3-Hydroxyhexanoyl-[acyl-carrier protein] -> H2O + trans-Hex-2-enoyl-[acyl-carrier protein] | cytosol | 4.2.1.59 | - | -
enoyl-[acyl-carrier-protein] reductase (NADH) (n-C6:0) | H+ + NADH + trans-Hex-2-enoyl-[acyl-carrier protein] -> Hexanoyl-ACP (n-C6:0ACP) + NAD+ | cytosol | 1.3.1.9 | L092_RS0107180 | -
3-oxoacyl-[acyl-carrier-protein] synthase (n-C8:0) | H+ + Hexanoyl-ACP (n-C6:0ACP) + Malonyl-[acyl-carrier protein] -> 3-Oxooctanoyl-[acyl-carrier protein] + acyl carrier protein + CO2 | cytosol | 2.3.1.41 | (L092_RS0109525 and L092_RS0109545) or L092_RS0117230 | -
3-oxoacyl-[acyl-carrier-protein] reductase (n-C8:0) | 3-Oxooctanoyl-[acyl-carrier protein] + H+ + NADPH <-> (R)-3-Hydroxyoctanoyl-[acyl-carrier protein] + NADP+ | cytosol | 1.1.1.100 | L092_RS0109535 | -
3-hydroxyacyl-[acyl-carrier-protein] dehydratase (n-C8:0) | (R)-3-Hydroxyoctanoyl-[acyl-carrier protein] -> H2O + trans-Oct-2-enoyl-[acyl-carrier protein] | cytosol | 4.2.1.59 | - | -
enoyl-[acyl-carrier-protein] reductase (NADH) (n-C8:0) | H+ + NADH + trans-Oct-2-enoyl-[acyl-carrier protein] -> NAD+ + Octanoyl-ACP (n-C8:0ACP) | cytosol | 1.3.1.9 | L092_RS0107180 | -
3-oxoacyl-[acyl-carrier-protein] synthase (n-C10:0) | H+ + Malonyl-[acyl-carrier protein] + Octanoyl-ACP (n-C8:0ACP) -> 3-Oxodecanoyl-[acyl-carrier protein] + acyl carrier protein + CO2 | cytosol | 2.3.1.41 | (L092_RS0109545 and L092_RS0109525) or L092_RS0117230 | -
3-oxoacyl-[acyl-carrier-protein] reductase (n-C10:0) | 3-Oxodecanoyl-[acyl-carrier protein] + H+ + NADPH <-> (R)-3-Hydroxydecanoyl-[acyl-carrier protein] + NADP+ | cytosol | 1.1.1.100 | L092_RS0109535 | -
3-hydroxyacyl-[acyl-carrier-protein] dehydratase (n-C10:0) | (R)-3-Hydroxydecanoyl-[acyl-carrier protein] -> H2O + trans-Dec-2-enoyl-[acyl-carrier protein] | cytosol | 4.2.1.59 | - | -
enoyl-[acyl-carrier-protein] reductase (NADH) (n-C10:0) | H+ + NADH + trans-Dec-2-enoyl-[acyl-carrier protein] -> Decanoyl-ACP (n-C10:0ACP) + NAD+ | cytosol | 1.3.1.9 | L092_RS0107180 | -
3-oxoacyl-[acyl-carrier-protein] synthase (n-C12:0) | Decanoyl-ACP (n-C10:0ACP) + H+ + Malonyl-[acyl-carrier protein] -> 3-Oxododecanoyl-[acyl-carrier protein] + acyl carrier protein + CO2 | cytosol | 2.3.1.41 | (L092_RS0109545 and L092_RS0109525) or L092_RS0117230 | -
3-oxoacyl-[acyl-carrier-protein] reductase (n-C12:0) | 3-Oxododecanoyl-[acyl-carrier protein] + H+ + NADPH <-> (R)-3-Hydroxydodecanoyl-[acyl-carrier protein] + NADP+ | cytosol | 1.1.1.100 | L092_RS0109535 | -
3-hydroxyacyl-[acyl-carrier-protein] dehydratase (n-C12:0) | (R)-3-Hydroxydodecanoyl-[acyl-carrier protein] -> H2O + trans-Dodec-2-enoyl-[acyl-carrier protein] | cytosol | 4.2.1.59 | - | -
enoyl-[acyl-carrier-protein] reductase (NADH) (n-C12:0) | H+ + NADH + trans-Dodec-2-enoyl-[acyl-carrier protein] -> Dodecanoyl-ACP (n-C12:0ACP) + NAD+ | cytosol | 1.3.1.9 | L092_RS0107180 | -
3-oxoacyl-[acyl-carrier-protein] synthase (n-C14:0) | Dodecanoyl-ACP (n-C12:0ACP) + H+ + Malonyl-[acyl-carrier protein] -> 3-Oxotetradecanoyl-[acyl-carrier protein] + acyl carrier protein + CO2 | cytosol | 2.3.1.41 | (L092_RS0109525 and L092_RS0109545) or L092_RS0117230 | -
3-oxoacyl-[acyl-carrier-protein] reductase (n-C14:0) | 3-Oxotetradecanoyl-[acyl-carrier protein] + H+ + NADPH <-> (R)-3-Hydroxytetradecanoyl-[acyl-carrier protein] + NADP+ | cytosol | 1.1.1.100 | L092_RS0109535 | -
3-hydroxyacyl-[acyl-carrier-protein] dehydratase (n-C14:0) | (R)-3-Hydroxytetradecanoyl-[acyl-carrier protein] -> H2O + trans-Tetradec-2-enoyl-[acyl-carrier protein] | cytosol | 4.2.1.59 | - | -
enoyl-[acyl-carrier-protein] reductase (NADH) (n-C14:0) | H+ + NADH + trans-Tetradec-2-enoyl-[acyl-carrier protein] -> Myristoyl-ACP (n-C14:0ACP) + NAD+ | cytosol | 1.3.1.9 | L092_RS0107180 | -
3-oxoacyl-[acyl-carrier-protein] synthase (n-C16:0) | H+ + Malonyl-[acyl-carrier protein] + Myristoyl-ACP (n-C14:0ACP) -> 3-Oxohexadecanoyl-[acyl-carrier protein] + acyl carrier protein + CO2 | cytosol | 2.3.1.41 | (L092_RS0109525 and L092_RS0109545) or L092_RS0117230 | -
3-oxoacyl-[acyl-carrier-protein] reductase (n-C16:0) | 3-Oxohexadecanoyl-[acyl-carrier protein] + H+ + NADPH <-> R-3-hydroxypalmitoyl-[acyl-carrier protein] + NADP+ | cytosol | 1.1.1.100 | L092_RS0109535 | -
3-hydroxyacyl-[acyl-carrier-protein] dehydratase (n-C16:0) | R-3-hydroxypalmitoyl-[acyl-carrier protein] -> H2O + trans-Hexadec-2-enoyl-[acyl-carrier protein] | cytosol | 4.2.1.59 | - | -
enoyl-[acyl-carrier-protein] reductase (NADH) (n-C16:0) | H+ + NADH + trans-Hexadec-2-enoyl-[acyl-carrier protein] -> NAD+ + Palmitoyl-ACP (n-C16:0ACP) | cytosol | 1.3.1.9 | L092_RS0107180 | -
3-oxoacyl-[acyl-carrier-protein] synthase (n-C18:0) | H+ + Malonyl-[acyl-carrier protein] + Palmitoyl-ACP (n-C16:0ACP) -> 3-Oxooctadecanoyl-[acyl-carrier protein] + acyl carrier protein + CO2 | cytosol | 2.3.1.41 | L092_RS0109545 and L092_RS0109525 | -
3-oxoacyl-[acyl-carrier-protein] reductase (n-C18:0) | 3-Oxooctadecanoyl-[acyl-carrier protein] + H+ + NADPH <-> (R)-3-Hydroxyoctadecanoyl-[acyl-carrier protein] + NADP+ | cytosol | 1.1.1.100 | L092_RS0109535 | -
3-hydroxyacyl-[acyl-carrier-protein] dehydratase (n-C18:0) | (R)-3-Hydroxyoctadecanoyl-[acyl-carrier protein] -> H2O + trans-octadec-2-enoyl-[acyl-carrier protein] | cytosol | 4.2.1.59 | - | -
enoyl-[acyl-carrier-protein] reductase (NADH) (n-C18:0) | H+ + NADH + trans-octadec-2-enoyl-[acyl-carrier protein] -> NAD+ + Octadecanoyl-ACP (n-C18:0ACP) | cytosol | 1.3.1.9 | L092_RS0107180 | -
Palmitoyl Coenzyme A Hydrolase | docosanoylcoa + H2O <-> CoA + Behenic acid + H+ | cytosol | - | L092_RS0114600 or WP_000425488.1 | -
Palmitoyl Coenzyme A Hydrolase | H2O + tetracosanoyl-CoA (n-C24:0CoA) <-> CoA + H+ + lignocerate | cytosol | 3.1.2.2 | L092_RS0114600 or WP_000425488.1 | -
RE3237 | H2O + nervonyl coenzyme A <-> CoA + H+ + nervonate | cytosol | - | WP_000425488.1 or L092_RS0114600 | -
RE3238 | 11-cis-eicosenoyl-CoA + H2O <-> Eicosenoic acid + CoA + H+ | cytosol | - | WP_000425488.1 or L092_RS0114600 | -
RE3239 | cis-13-docosenoyl-CoA + H2O <-> CoA + docosenoic acid (C22:1) + H+ | cytosol | - | WP_000425488.1 or L092_RS0114600 | -

Genes: L092_RS0109535, L092_RS0109545, L092_RS0109525, L092_RS0117230, L092_RS0107180, L092_RS0117180, L092_RS0108695, WP_000758418.1, L092_RS0114070, L092_RS0114600, WP_000425488.1